A KEGG organism pathway
Organism: Neomoorella humiferrea (Prokaryotes > Bacteria > Clostridia > Neomoorella)
Derived from the reference map by orthology, which does not show that the pathway is active here.
Only part of this genome's gene assignments is listed here. (part 3 of 4)

[Reaction sequence 38]
8. dUDP <=> dUTP. ATP + dUDP <=> ADP + dUTP (R02331, EC 2.7.4.6). Catalysed by nucleoside-diphosphate kinase: ndk.

[Reaction sequence 39]
1. Glycine + Lipoylprotein <=> [Protein]-S8-aminomethyldihydrolipoyllysine + CO2 (R03425, EC 1.4.4.2). Catalysed by glycine cleavage system P protein (glycine dehydrogenase) subunit 1: gcvPA (MHLNE_19990).
2. [Protein]-S8-aminomethyldihydrolipoyllysine + Tetrahydrofolate <=> Dihydrolipoylprotein + 5,10-Methylenetetrahydrofolate + Ammonia (R04125, EC 2.1.2.10). Catalysed by glycine cleavage system T protein (aminomethyltransferase): gcvT (MHLNE_20010).
3. Dihydrolipoylprotein <=> Lipoylprotein. Dihydrolipoylprotein + NAD+ <=> Lipoylprotein + NADH + H+ (R03815, EC 1.8.1.4). Catalysed by dihydrolipoyl dehydrogenase: lpd.
4. From the substrate of step 2: Glycine + Tetrahydrofolate <=> Ammonia + 5,10-Methylenetetrahydrofolate. Glycine + Tetrahydrofolate + NAD+ <=> 5,10-Methylenetetrahydrofolate + Ammonia + CO2 + NADH + H+ (R01221, EC 1.4.1.27). Catalysed by glycine cleavage system P protein (glycine dehydrogenase) subunit 1: gcvPA; dihydrolipoyl dehydrogenase: lpd; glycine cleavage system T protein (aminomethyltransferase): gcvT; glycine cleavage system H protein: gcvH_1 (MHLNE_20000).

[Reaction sequence 40 (genes listed for only part of it)]
1. D-Galacturonate <=> D-Tagaturonate. Reaction R01983.
2. D-Tagaturonate <=> D-Altronate. D-Altronate + NAD+ <=> D-Tagaturonate + NADH + H+ (R02555, EC 1.1.1.58). Catalysed by tagaturonate reductase: uxaB_1 (MHLNE_16160).
3. D-Altronate <=> 2-Dehydro-3-deoxy-D-gluconate. D-Altronate <=> 2-Dehydro-3-deoxy-D-gluconate + H2O (R01540, EC 4.2.1.7). Catalysed by altronate hydrolase: uxaA (MHLNE_16150).
4. 2-Dehydro-3-deoxy-D-gluconate <=> 2-Dehydro-3-deoxy-6-phospho-D-gluconate. ATP + 2-Dehydro-3-deoxy-D-gluconate <=> ADP + 2-Dehydro-3-deoxy-6-phospho-D-gluconate (R01541, EC 2.7.1.45). Catalysed by 2-dehydro-3-deoxygluconokinase: kdgK (MHLNE_16310).
5. 2-Dehydro-3-deoxy-6-phospho-D-gluconate <=> Pyruvate + D-Glyceraldehyde 3-phosphate. 2-Dehydro-3-deoxy-6-phospho-D-gluconate <=> D-Glyceraldehyde 3-phosphate + Pyruvate (R05605, EC 4.1.2.14). Catalysed by 2-dehydro-3-deoxyphosphogluconate aldolase / (4S)-4-hydroxy-2-oxoglutarate aldolase: kdgA (MHLNE_16320).

[Reaction sequence 41 (genes listed for only part of it)]
1. Acetyl-CoA <=> Malonyl-CoA. ATP + Acetyl-CoA + HCO3- <=> ADP + Orthophosphate + Malonyl-CoA (R00742, EC 6.4.1.2). Catalysed by acetyl-CoA carboxylase, biotin carboxylase subunit: accC (MHLNE_15300).
2. Malonyl-CoA <=> Malonyl-[acyl-carrier protein]. Malonyl-CoA + Acyl-carrier protein <=> CoA + Malonyl-[acyl-carrier protein] (R01626, EC 2.3.1.39). Catalysed by [acyl-carrier-protein] S-malonyltransferase: fabD (MHLNE_09600).
3. From the substrate of step 1: Acetyl-CoA <=> Acetyl-[acyl-carrier protein]. Reaction R01624.
4. Acetyl-[acyl-carrier protein] + Malonyl-[acyl-carrier protein] <=> Acetoacetyl-[acp]. Reaction R04355 (fabF), as in step 1 of reaction sequence 1.
* Alternative to steps 3-4: Acetyl-CoA + Malonyl-[acyl-carrier protein] <=> Acetoacetyl-[acp]. Acetyl-CoA + Malonyl-[acyl-carrier protein] <=> Acetoacetyl-[acp] + CoA + CO2 (R10707, EC 2.3.1.180). Catalysed by 3-oxoacyl-[acyl-carrier-protein] synthase III: fabHA (MHLNE_09580).

[Reaction sequence 42 (genes listed for only part of it)]
1. L-Aspartate <=> Iminoaspartate. Reaction R00481 or R07410 or R07407.
2. Iminoaspartate <=> Quinolinate. Reaction R04292.
3. Quinolinate <=> Nicotinate D-ribonucleotide. Nicotinate D-ribonucleotide + Diphosphate + CO2 <=> Quinolinate + 5-Phospho-alpha-D-ribose 1-diphosphate (R03348, EC 2.4.2.19). Catalysed by nicotinate-nucleotide pyrophosphorylase (carboxylating): nadC (MHLNE_18010).
4. Nicotinate D-ribonucleotide <=> Deamino-NAD+. ATP + Nicotinate D-ribonucleotide <=> Diphosphate + Deamino-NAD+ (R03005, EC 2.7.7.18). Catalysed by nicotinate-nucleotide adenylyltransferase: nadD (MHLNE_05580).
5. Deamino-NAD+ <=> NAD+. ATP + Deamino-NAD+ + Ammonia <=> AMP + Diphosphate + NAD+ (R00189, EC 6.3.1.5). Catalysed by NAD+ synthase: nadE (MHLNE_18040).

[Reaction sequence 43 (genes listed for only part of it)]
1. L-Valine <=> 3-Methyl-2-oxobutanoic acid. Reaction R01214 (ilvE), as in step 5 of reaction sequence 2.
2. 3-Methyl-2-oxobutanoic acid <=> 2-Dehydropantoate. 5,10-Methylenetetrahydrofolate + 3-Methyl-2-oxobutanoic acid + H2O <=> Tetrahydrofolate + 2-Dehydropantoate (R01226, EC 2.1.2.11). Catalysed by 3-methyl-2-oxobutanoate hydroxymethyltransferase: panB_1 (MHLNE_01340).
3. 2-Dehydropantoate <=> (R)-Pantoate. Reaction R02472.
4. New starting compound: L-Aspartate <=> beta-Alanine. L-Aspartate <=> beta-Alanine + CO2 (R00489, EC 4.1.1.11). Catalysed by aspartate 1-decarboxylase: panD (MHLNE_01580).
5. (R)-Pantoate + beta-Alanine <=> Pantothenate. Reaction R02473.

[Reaction sequence 44 (genes listed for only part of it)]
1. Pyruvate <=> (R)-2-Methylmalate. Reaction R07399.
2. (R)-2-Methylmalate <=> 2-Methylmaleate. (R)-2-Methylmalate <=> 2-Methylmaleate + H2O (R03896, EC 4.2.1.35). Catalysed by 3-isopropylmalate/(R)-2-methylmalate dehydratase large subunit: dmdA_1, dmdA_2; 3-isopropylmalate/(R)-2-methylmalate dehydratase small subunit: dmdB_1, dmdB_2.
3. 2-Methylmaleate <=> D-erythro-3-Methylmalate. 2-Methylmaleate + H2O <=> D-erythro-3-Methylmalate (R03898, EC 4.2.1.35). Catalysed by 3-isopropylmalate/(R)-2-methylmalate dehydratase large subunit: dmdA_1, dmdA_2; 3-isopropylmalate/(R)-2-methylmalate dehydratase small subunit: dmdB_1, dmdB_2.
4. D-erythro-3-Methylmalate <=> 2-Oxobutanoate. 2-Oxobutanoate + CO2 + NADH + H+ <=> D-erythro-3-Methylmalate + NAD+ (R00994, EC 1.1.1.85). Catalysed by 3-isopropylmalate dehydrogenase: leuB.

[Reaction sequence 45 (genes listed for only part of it)]
1. Octanoyl-[acp] <=> [Lipoyl-carrier protein E2]-N6-octanoyl-L-lysine. Reaction R12427.
2. [Lipoyl-carrier protein E2]-N6-octanoyl-L-lysine <=> Enzyme N6-(dihydrolipoyl)lysine. [Lipoyl-carrier protein E2]-N6-octanoyl-L-lysine + [Fe-S] cluster scaffold protein carrying a [4Fe-4S]2+ cluster + 2 S-Adenosyl-L-methionine + 2 Reduced [2Fe-2S] ferredoxin + 8 H+ <=> Enzyme N6-(dihydrolipoyl)lysine + [Fe-S] cluster scaffold protein + 2 Hydrogen sulfide + 4 Fe2+ + 2 L-Methionine + 2 5'-Deoxyadenosine + 2 Oxidized [2Fe-2S] ferredoxin (R12423, EC 2.8.1.8). Catalysed by lipoyl synthase: lipA2 (MHLNE_17820).
3. From the substrate of step 1: Octanoyl-[acp] <=> [Glycine cleavage system H]-N6-octanoyl-L-lysine. Octanoyl-[acp] + Glycine cleavage system H <=> [Glycine cleavage system H]-N6-octanoyl-L-lysine + Acyl-carrier protein (R12428, EC 2.3.1.181). Catalysed by lipoyl(octanoyl) transferase: lipM (MHLNE_19950).
4. [Glycine cleavage system H]-N6-octanoyl-L-lysine <=> Dihydrolipoylprotein. [Glycine cleavage system H]-N6-octanoyl-L-lysine + [Fe-S] cluster scaffold protein carrying a [4Fe-4S]2+ cluster + 2 S-Adenosyl-L-methionine + 2 Reduced [2Fe-2S] ferredoxin + 8 H+ <=> Dihydrolipoylprotein + [Fe-S] cluster scaffold protein + 2 Hydrogen sulfide + 4 Fe2+ + 2 L-Methionine + 2 5'-Deoxyadenosine + 2 Oxidized [2Fe-2S] ferredoxin (R12424, EC 2.8.1.8). Catalysed by lipoyl synthase: lipA2.

[Reaction sequence 46 (genes listed for only part of it)]
1. D-Fructose 6-phosphate <=> D-Mannose 6-phosphate. Reaction R00772.
2. D-Mannose 6-phosphate <=> D-Mannose 1-phosphate (R01818, EC 5.4.2.8). Catalysed by mannose-1-phosphate guanylyltransferase / phosphomannomutase: cugP_3 (MHLNE_19740).
3. D-Mannose 1-phosphate <=> GDP-mannose. GTP + D-Mannose 1-phosphate <=> Diphosphate + GDP-mannose (R00885, EC 2.7.7.13). Catalysed by mannose-1-phosphate guanylyltransferase / phosphomannomutase: cugP_3.
4. GDP-mannose <=> GDP-4-dehydro-6-deoxy-D-mannose. Reaction R00888.
5. GDP-4-dehydro-6-deoxy-D-mannose <=> GDP-4-amino-4,6-dideoxy-alpha-D-mannose. GDP-4-amino-4,6-dideoxy-alpha-D-mannose + 2-Oxoglutarate <=> GDP-4-dehydro-6-deoxy-D-mannose + L-Glutamate (R10460, EC 2.6.1.102). Catalysed by perosamine synthetase: per_2 (MHLNE_07400).

[Reaction sequence 47 (genes listed for only part of it)]
1. L-Methionine <=> S-Adenosyl-L-methionine. Orthophosphate + Diphosphate + S-Adenosyl-L-methionine <=> ATP + L-Methionine + H2O (R00177, EC 2.5.1.6). Catalysed by S-adenosylmethionine synthetase: metK (MHLNE_08870).
2. S-Adenosyl-L-methionine <=> S-Adenosyl-L-homocysteine. Reaction R04858.
3. S-Adenosyl-L-homocysteine <=> L-Homocysteine. S-Adenosyl-L-homocysteine + H2O <=> Adenosine + L-Homocysteine (R00192, EC 3.13.2.1). Catalysed by adenosylhomocysteinase: ahcY (MHLNE_02910).
4. L-Serine + L-Homocysteine <=> L-Cystathionine. Reaction R01290.

[Reaction sequence 48 (genes listed for only part of it)]
1. D-Galactose <=> alpha-D-Galactose. Reaction R10619.
2. alpha-D-Galactose <=> alpha-D-Galactose 1-phosphate. Reaction R01092.
3. alpha-D-Galactose 1-phosphate + UDP-glucose <=> UDP-alpha-D-galactose + D-Glucose 1-phosphate. UDP-glucose + alpha-D-Galactose 1-phosphate <=> D-Glucose 1-phosphate + UDP-alpha-D-galactose (R00955, EC 2.7.7.12). Catalysed by UDPglucose--hexose-1-phosphate uridylyltransferase: galT (MHLNE_19820).
4. UDP-alpha-D-galactose <=> UDP-glucose. UDP-glucose <=> UDP-alpha-D-galactose (R00291, EC 5.1.3.2). Catalysed by UDP-glucose 4-epimerase: galE1 (MHLNE_06870).

[Reaction sequence 49 (genes listed for only part of it)]
1. GMP <=> Guanosine. GMP + H2O <=> Guanosine + Orthophosphate (R01227, EC 3.1.3.5). Catalysed by 5'/3'-nucleotidase: surE (MHLNE_12070).
2. Guanosine <=> Guanine. Reaction R02147.
3. Guanine <=> Xanthine. Reaction R01676.
4. Xanthine <=> Urate. Xanthine + NAD+ + H2O <=> Urate + NADH + H+ (R02103, EC 1.17.1.4). Catalysed by xanthine dehydrogenase molybdenum-binding subunit: xdhA (MHLNE_20330); xanthine dehydrogenase FAD-binding subunit: ndhF_1 (MHLNE_20320); xanthine dehydrogenase iron-sulfur-binding subunit: ndhS_1 (MHLNE_20310).

[Further reactions]
* 2-Hydroxy-2,4-pentadienoate <=> 4-Hydroxy-2-oxopentanoate. 2-Hydroxy-2,4-pentadienoate + H2O <=> 4-Hydroxy-2-oxopentanoate (R02601, EC 4.2.1.80). Catalysed by 2-keto-4-pentenoate hydratase: tesE (MHLNE_17990).
* Pyruvate <=> Phosphoenolpyruvate. ATP + Pyruvate + Orthophosphate <=> AMP + Phosphoenolpyruvate + Diphosphate (R00206, EC 2.7.9.1). Catalysed by pyruvate, orthophosphate dikinase: ppdK (MHLNE_06150).
* 2-Oxoglutarate <=> L-Glutamate. L-Glutamate + NADP+ + H2O <=> 2-Oxoglutarate + Ammonia + NADPH + H+ (R00248, EC 1.4.1.13). Catalysed by glutamate synthase (NADPH) small chain: gltD (MHLNE_15220).
* D-Erythrose 4-phosphate + Glycerone phosphate <=> Sedoheptulose 1,7-bisphosphate. Sedoheptulose 1,7-bisphosphate <=> Glycerone phosphate + D-Erythrose 4-phosphate (R01829, EC 4.1.2.13). Catalysed by fructose-bisphosphate aldolase, class II: fba.
* GTP <=> Formamidopyrimidine nucleoside triphosphate. GTP + H2O <=> Formamidopyrimidine nucleoside triphosphate (R00428, EC 3.5.4.16). Catalysed by GTP cyclohydrolase IA: folE (MHLNE_05680).
* Formamidopyrimidine nucleoside triphosphate <=> 2,5-Diaminopyrimidine nucleoside triphosphate. Formamidopyrimidine nucleoside triphosphate + H2O <=> 2,5-Diaminopyrimidine nucleoside triphosphate + Formate (R05046, EC 3.5.4.16). Catalysed by GTP cyclohydrolase IA: folE.
* 2,5-Diaminopyrimidine nucleoside triphosphate <=> 2,5-Diamino-6-(5'-triphosphoryl-3',4'-trihydroxy-2'-oxopentyl)-amino-4-oxopyrimidine (R05048, EC 3.5.4.16). Catalysed by GTP cyclohydrolase IA: folE.
* 2,5-Diamino-6-(5'-triphosphoryl-3',4'-trihydroxy-2'-oxopentyl)-amino-4-oxopyrimidine <=> 7,8-Dihydroneopterin 3'-triphosphate. 7,8-Dihydroneopterin 3'-triphosphate + H2O <=> 2,5-Diamino-6-(5'-triphosphoryl-3',4'-trihydroxy-2'-oxopentyl)-amino-4-oxopyrimidine (R04639, EC 3.5.4.16). Catalysed by GTP cyclohydrolase IA: folE.
* Dihydropteroate <=> Dihydrofolate. ATP + Dihydropteroate + L-Glutamate <=> ADP + Orthophosphate + Dihydrofolate (R02237, EC 6.3.2.12, 6.3.2.17). Catalysed by dihydrofolate synthase / folylpolyglutamate synthase: fpgS (MHLNE_05280).
* S-Methyl-5-thio-D-ribose 1-phosphate <=> S-Methyl-5-thio-D-ribulose 1-phosphate (R04420, EC 5.3.1.23). Catalysed by methylthioribose-1-phosphate isomerase: drdI (MHLNE_02880).
* D-Glycerate <=> 2-Phospho-D-glycerate. D-Glycerate + ATP <=> 2-Phospho-D-glycerate + ADP (R08572, EC 2.7.1.165). Catalysed by glycerate 2-kinase: garK (MHLNE_03660).
* Glycolate + Oxygen <=> Glyoxylate + Hydrogen peroxide (R00475, EC 1.1.3.15). Catalysed by glycolate dehydrogenase iron-sulfur subunit: lutA_1 (MHLNE_00430).
* Malonyl-[acp] methyl ester <=> 3-Ketoglutaryl-[acp] methyl ester. Malonyl-[acp] methyl ester + Malonyl-[acyl-carrier protein] <=> 3-Ketoglutaryl-[acp] methyl ester + CO2 + Acyl-carrier protein (R10115, EC 2.3.1.179). Catalysed by 3-oxoacyl-[acyl-carrier-protein] synthase II: fabF.
* 3-Hydroxyglutaryl-[acp] methyl ester <=> Enoylglutaryl-[acp] methyl ester. 3-Hydroxyglutaryl-[acp] methyl ester <=> Enoylglutaryl-[acp] methyl ester + H2O (R10117, EC 4.2.1.59). Catalysed by 3-hydroxyacyl-[acyl-carrier-protein] dehydratase: fabZ.
* Glutaryl-[acp] methyl ester <=> 3-Ketopimeloyl-[acp] methyl ester. Glutaryl-[acp] methyl ester + Malonyl-[acyl-carrier protein] <=> 3-Ketopimeloyl-[acp] methyl ester + CO2 + Acyl-carrier protein (R10119, EC 2.3.1.179). Catalysed by 3-oxoacyl-[acyl-carrier-protein] synthase II: fabF.
* 3-Hydroxypimeloyl-[acp] methyl ester <=> Enoylpimeloyl-[acp] methyl ester. 3-Hydroxypimeloyl-[acp] methyl ester <=> Enoylpimeloyl-[acp] methyl ester + H2O (R10121, EC 4.2.1.59). Catalysed by 3-hydroxyacyl-[acyl-carrier-protein] dehydratase: fabZ.
* Uridine <=> alpha-D-Ribose 1-phosphate. Uridine + Orthophosphate <=> Uracil + alpha-D-Ribose 1-phosphate (R01876, EC 2.4.2.2). Catalysed by pyrimidine-nucleoside phosphorylase: pdp (MHLNE_23490).
* Demethylmenaquinol <=> Menaquinol. Demethylmenaquinol + S-Adenosyl-L-methionine <=> Menaquinol + S-Adenosyl-L-homocysteine (R09736, EC 2.1.1.163). Catalysed by demethylmenaquinone methyltransferase / 2-methoxy-6-polyprenyl-1,4-benzoquinol methylase: menG (MHLNE_13410).
* 4-Hydroxybenzoate + all-trans-Polyprenyl diphosphate <=> 4-Hydroxy-3-polyprenylbenzoate. all-trans-Polyprenyl diphosphate + 4-Hydroxybenzoate <=> 4-Hydroxy-3-polyprenylbenzoate + Diphosphate (R05000, EC 2.5.1.39). Catalysed by 4-hydroxybenzoate polyprenyltransferase: ubiA (MHLNE_05710).
* 4-Hydroxy-3-polyprenylbenzoate <=> 2-Polyprenylphenol. 2-Polyprenylphenol + CO2 <=> 4-Hydroxy-3-polyprenylbenzoate (R04985, EC 4.1.1.98). Catalysed by 4-hydroxy-3-polyprenylbenzoate decarboxylase: ubiD (MHLNE_05700).
* 2-Methoxy-6-all-trans-polyprenyl-1,4-benzoquinol <=> 5-Methoxy-2-methyl-3-(all-trans-polyprenyl)benzene-1,4-diol. S-Adenosyl-L-methionine + 2-Methoxy-6-all-trans-polyprenyl-1,4-benzoquinol <=> S-Adenosyl-L-homocysteine + 5-Methoxy-2-methyl-3-(all-trans-polyprenyl)benzene-1,4-diol (R09737, EC 2.1.1.201). Catalysed by demethylmenaquinone methyltransferase / 2-methoxy-6-polyprenyl-1,4-benzoquinol methylase: menG.
* N-Succinyl-2-L-amino-6-oxoheptanedioate <=> N-Succinyl-LL-2,6-diaminoheptanedioate. N-Succinyl-LL-2,6-diaminoheptanedioate + 2-Oxoglutarate <=> N-Succinyl-2-L-amino-6-oxoheptanedioate + L-Glutamate (R04475, EC 2.6.1.17). Catalysed by acetylornithine/N-succinyldiaminopimelate aminotransferase: argD.
* L-Homoserine <=> O-Succinyl-L-homoserine. Succinyl-CoA + L-Homoserine <=> CoA + O-Succinyl-L-homoserine (R01777, EC 2.3.1.46). Catalysed by homoserine O-acetyltransferase/O-succinyltransferase: metXA (MHLNE_13920).
* Phenylacetic acid <=> Phenylacetyl-CoA. ATP + Phenylacetic acid + CoA <=> AMP + Diphosphate + Phenylacetyl-CoA (R02539, EC 6.2.1.30). Catalysed by phenylacetate-CoA ligase: paaK_1 (MHLNE_04870), paaK_2 (MHLNE_09470), MHLNE_23530.
* Oxaloacetate + Propanoyl-CoA <=> 2-Methylcitrate. 2-Methylcitrate + CoA <=> Propanoyl-CoA + Oxaloacetate + H2O (R00931, EC 2.3.3.5). Catalysed by 2-methylcitrate synthase: prpC1.
* L-Leucine <=> 4-Methyl-2-oxopentanoate. L-Leucine + 2-Oxoglutarate <=> 4-Methyl-2-oxopentanoate + L-Glutamate (R01090, EC 2.6.1.42). Catalysed by branched-chain amino acid aminotransferase: ilvE.
* Oxaloacetate <=> L-Aspartate. L-Aspartate + 2-Oxoglutarate <=> Oxaloacetate + L-Glutamate (R00355, EC 2.6.1.1). Catalysed by aspartate aminotransferase: MHLNE_14880.
* Coenzyme M 7-mercaptoheptanoylthreonine-phosphate heterodisulfide <=> Coenzyme B + Coenzyme M. Coenzyme B + Coenzyme M + 2 Oxidized ferredoxin <=> Coenzyme M 7-mercaptoheptanoylthreonine-phosphate heterodisulfide + 2 Reduced ferredoxin + 2 H+ (R11931, EC 1.8.7.3). Catalysed by heterodisulfide reductase subunit A2: hdrA (MHLNE_12610); heterodisulfide reductase subunit B2: sdhE_2 (MHLNE_08000).
* Coenzyme M 7-mercaptoheptanoylthreonine-phosphate heterodisulfide <=> Coenzyme B + Coenzyme M. Coenzyme B + Coenzyme M + 2 Coenzyme F420 + 2 Reduced ferredoxin + 2 H+ <=> Coenzyme M 7-mercaptoheptanoylthreonine-phosphate heterodisulfide + 2 Reduced coenzyme F420 + 2 Oxidized ferredoxin (R11928, EC 1.8.98.4). Catalysed by heterodisulfide reductase subunit A2: hdrA; heterodisulfide reductase subunit B2: sdhE_2.
* Coenzyme M 7-mercaptoheptanoylthreonine-phosphate heterodisulfide <=> Coenzyme B + Coenzyme M. Coenzyme B + Coenzyme M + 2 Reduced ferredoxin + 2 H+ <=> Coenzyme M 7-mercaptoheptanoylthreonine-phosphate heterodisulfide + 2 Oxidized ferredoxin + 2 Hydrogen (R11943, EC 1.8.98.5). Catalysed by heterodisulfide reductase subunit A2: hdrA; heterodisulfide reductase subunit B2: sdhE_2.
* Coenzyme M 7-mercaptoheptanoylthreonine-phosphate heterodisulfide <=> Coenzyme B + Coenzyme M. Coenzyme B + Coenzyme M + 2 Reduced ferredoxin + 2 CO2 + 2 H+ <=> Coenzyme M 7-mercaptoheptanoylthreonine-phosphate heterodisulfide + 2 Oxidized ferredoxin + 2 Formate (R11944, EC 1.8.98.6). Catalysed by heterodisulfide reductase subunit A2: hdrA; heterodisulfide reductase subunit B2: sdhE_2.
* Anthraniloyl-CoA <=> 2-Methylquinolin-4-ol. Anthraniloyl-CoA + 2 Malonyl-CoA <=> 2-Methylquinolin-4-ol + 3 CO2 + 3 CoA (R12049, EC 2.3.1.-). Catalysed by acyl carrier protein: acpP (MHLNE_09620).
* Pantetheine 4'-phosphate <=> Dephospho-CoA. ATP + Pantetheine 4'-phosphate <=> Diphosphate + Dephospho-CoA (R03035, EC 2.7.7.3). Catalysed by pantetheine-phosphate adenylyltransferase: coaD (MHLNE_19140).
* Nitric oxide <=> Nitrous oxide. 2 Nitric oxide + 2 Ferrocytochrome c + 2 H+ <=> Nitrous oxide + 2 Ferricytochrome c + H2O (R00294, EC 1.7.2.5). Catalysed by nitric oxide reductase subunit C: norC (MHLNE_13070); nitric oxide reductase subunit B: norB (MHLNE_13080).
* 7-Cyano-7-carbaguanine <=> 7-Aminomethyl-7-carbaguanine. 7-Aminomethyl-7-carbaguanine + 2 NADP+ <=> 7-Cyano-7-carbaguanine + 2 NADPH + 2 H+ (R07605, EC 1.7.1.13). Catalysed by 7-cyano-7-deazaguanine reductase: queF (MHLNE_20740).
* Acetate <=> Acetyl-CoA. ATP + Acetate + CoA <=> AMP + Diphosphate + Acetyl-CoA (R00235, EC 6.2.1.1). Catalysed by acetyl-CoA synthetase: acsA (MHLNE_22300).
* Acetyl-CoA <=> 5-Methyl-5,6,7,8-tetrahydromethanopterin. Acetyl-CoA + 5,6,7,8-Tetrahydromethanopterin <=> CoA + 5-Methyl-5,6,7,8-tetrahydromethanopterin + CO (R09096). Catalysed by acetyl-CoA decarbonylase/synthase, CODH/ACS complex subunit delta: acsD; acetyl-CoA decarbonylase/synthase, CODH/ACS complex subunit gamma: acsC.
* D-Glucose 1-phosphate <=> UDP-glucose. UTP + D-Glucose 1-phosphate <=> Diphosphate + UDP-glucose (R00289, EC 2.7.7.9). Catalysed by UTP--glucose-1-phosphate uridylyltransferase: gtaB (MHLNE_14410).
* Cadaverine <=> 5-Aminopentanal. Cadaverine + 2-Oxoglutarate <=> 5-Aminopentanal + L-Glutamate (R12214, EC 2.6.1.82). Catalysed by putrescine aminotransferase: pigE_2 (MHLNE_18070).
* IMP <=> Inosine. IMP + H2O <=> Inosine + Orthophosphate (R01126, EC 3.1.3.5). Catalysed by 5'/3'-nucleotidase: surE.
* AMP <=> Adenosine. AMP + H2O <=> Adenosine + Orthophosphate (R00183, EC 3.1.3.5). Catalysed by 5'/3'-nucleotidase: surE.
* Hypoxanthine <=> Xanthine. Hypoxanthine + NAD+ + H2O <=> Xanthine + NADH + H+ (R01768, EC 1.17.1.4). Catalysed by xanthine dehydrogenase molybdenum-binding subunit: xdhA; xanthine dehydrogenase FAD-binding subunit: ndhF_1; xanthine dehydrogenase iron-sulfur-binding subunit: ndhS_1.
* Thiamin monophosphate <=> Thiamine. Thiamin monophosphate + H2O <=> Thiamine + Orthophosphate (R02135, EC 3.1.3.100). Catalysed by ribosome biogenesis GTPase / thiamine phosphate phosphatase: rsgA (MHLNE_09290).
* 5,6-Dihydrouracil <=> 3-Ureidopropionate. 5,6-Dihydrouracil + H2O <=> 3-Ureidopropionate (R02269, EC 3.5.2.2). Catalysed by dihydropyrimidinase: hyuA (MHLNE_20490).
* (R)-5,6-Dihydrothymine <=> (R)-3-Ureidoisobutyrate. (R)-5,6-Dihydrothymine + H2O <=> (R)-3-Ureidoisobutyrate (R03055, EC 3.5.2.2). Catalysed by dihydropyrimidinase: hyuA.
* Dethiobiotin <=> Biotin. Dethiobiotin + Sulfur donor + 2 S-Adenosyl-L-methionine + 2 e- + 2 H+ <=> Biotin + 2 L-Methionine + 2 5'-Deoxyadenosine (R01078, EC 2.8.1.6). Catalysed by biotin synthase: bioB_2 (MHLNE_10290), MHLNE_17540.
* ADP-glucose <=> Amylose. ADP-glucose + Amylose <=> ADP + Amylose (R02421, EC 2.4.1.21). Catalysed by starch synthase: glgA (MHLNE_19830).
* dUMP <=> dTMP. 5,10-Methylenetetrahydrofolate + dUMP + NADPH + H+ <=> Tetrahydrofolate + dTMP + NADP+ (R06613, EC 2.1.1.148). Catalysed by thymidylate synthase (FAD): thyX (MHLNE_25820).
* dTDP <=> dTTP. ATP + dTDP <=> ADP + dTTP (R02093, EC 2.7.4.6). Catalysed by nucleoside-diphosphate kinase: ndk.
* 3-[(1-Carboxyvinyl)oxy]benzoate <=> 6-Amino-6-deoxyfutalosine. S-Adenosyl-L-methionine + 3-[(1-Carboxyvinyl)oxy]benzoate + H2O <=> 6-Amino-6-deoxyfutalosine + L-Methionine + HCO3- (R10667, EC 2.5.1.120). Catalysed by aminodeoxyfutalosine synthase: mqnE (MHLNE_06460).
* Dehypoxanthine futalosine <=> Cyclic dehypoxanthine futalosine. Dehypoxanthine futalosine + S-Adenosyl-L-methionine <=> Cyclic dehypoxanthine futalosine + 5'-Deoxyadenosine + L-Methionine (R08588, EC 1.21.98.1). Catalysed by cyclic dehypoxanthinyl futalosine synthase: mqnC (MHLNE_06440).
* UDP-N-acetyl-alpha-D-glucosamine <=> UDP-N-acetyl-3-(1-carboxyvinyl)-D-glucosamine. Phosphoenolpyruvate + UDP-N-acetyl-alpha-D-glucosamine <=> UDP-N-acetyl-3-(1-carboxyvinyl)-D-glucosamine + Orthophosphate (R00660, EC 2.5.1.7). Catalysed by UDP-N-acetylglucosamine 1-carboxyvinyltransferase: murAA_1 (MHLNE_08400), murAA_2 (MHLNE_24550).
* Ammonia <=> L-Glutamine. ATP + L-Glutamate + Ammonia <=> ADP + Orthophosphate + L-Glutamine (R00253, EC 6.3.1.2). Catalysed by glutamine synthetase: glnA_1 (MHLNE_13630), glnA_2 (MHLNE_13830), glnA_3 (MHLNE_17840).
* (2R)-O-Phospho-3-sulfolactate <=> (2R)-3-Sulfolactate. (2R)-O-Phospho-3-sulfolactate + H2O <=> (2R)-3-Sulfolactate + Orthophosphate (R05789, EC 3.1.3.71). Catalysed by 2-phosphosulfolactate phosphatase: comB (MHLNE_01260).
* D-Glyceraldehyde <=> D-Glycerate. D-Glyceraldehyde + H2O + Oxidized ferredoxin <=> D-Glycerate + H+ + Reduced ferredoxin (R08571, EC 1.2.7.5). Catalysed by aldehyde:ferredoxin oxidoreductase: ydhV_1 (MHLNE_03030).
* D-Fructuronate <=> D-Mannonate. D-Mannonate + NAD+ <=> D-Fructuronate + NADH + H+ (R02454, EC 1.1.1.57). Catalysed by fructuronate reductase: uxaB_2 (MHLNE_16260).
* L-Tyrosine <=> 3-(4-Hydroxyphenyl)pyruvate. L-Tyrosine + 2-Oxoglutarate <=> 3-(4-Hydroxyphenyl)pyruvate + L-Glutamate (R00734, EC 2.6.1.1, 2.6.1.9). Catalysed by aspartate aminotransferase: MHLNE_14880; histidinol-phosphate aminotransferase: hisC.
* Pantothenate <=> D-4'-Phosphopantothenate. ATP + Pantothenate <=> ADP + D-4'-Phosphopantothenate (R03018, EC 2.7.1.33). Catalysed by type III pantothenate kinase: coaX (MHLNE_01610).
* GTP <=> (8S)-3',8-Cyclo-7,8-dihydroguanosine 5'-triphosphate. GTP + S-Adenosyl-L-methionine + Reduced acceptor <=> (8S)-3',8-Cyclo-7,8-dihydroguanosine 5'-triphosphate + 5'-Deoxyadenosine + L-Methionine + Acceptor (R09394, EC 4.1.99.22). Catalysed by GTP 3',8-cyclase: moaA_3 (MHLNE_21920).
* (8S)-3',8-Cyclo-7,8-dihydroguanosine 5'-triphosphate <=> Precursor Z. (8S)-3',8-Cyclo-7,8-dihydroguanosine 5'-triphosphate + H2O <=> Precursor Z + Diphosphate (R11372, EC 4.6.1.17). Catalysed by cyclic pyranopterin monophosphate synthase: moaC (MHLNE_21910).
* L-Serine <=> Pyruvate. L-Serine <=> Pyruvate + Ammonia (R00220, EC 4.3.1.17). Catalysed by L-serine dehydratase: sdhB (MHLNE_20030).
* Decaprenol phosphate + UDP-N-acetyl-D-glucosamine <=> GlcNAc-pyrophosphoryldecaprenol. UDP-N-acetyl-D-glucosamine + Decaprenol phosphate <=> UMP + GlcNAc-pyrophosphoryldecaprenol (R12075, EC 2.7.8.35). Catalysed by UDP-GlcNAc:undecaprenyl-phosphate/decaprenyl-phosphate GlcNAc-1-phosphate transferase: tagO (MHLNE_02180).
* (S)-1-Pyrroline-5-carboxylate <=> L-Proline. L-Proline + NAD+ <=> (S)-1-Pyrroline-5-carboxylate + NADH + H+ (R01248, EC 1.5.1.2). Catalysed by pyrroline-5-carboxylate reductase: proC.
* Ectoine <=> N(alpha)-Acetyl-L-2,4-diaminobutyrate. Ectoine + H2O <=> N(alpha)-Acetyl-L-2,4-diaminobutyrate (R09800, EC 3.5.4.44). Catalysed by ectoine hydrolase: doeA_1 (MHLNE_20150).
* 3-Phospho-D-glycerate <=> 3-Phosphonooxypyruvate. 3-Phospho-D-glycerate + NAD+ <=> 3-Phosphonooxypyruvate + NADH + H+ (R01513, EC 1.1.1.95). Catalysed by D-3-phosphoglycerate dehydrogenase / 2-oxoglutarate reductase: serA (MHLNE_00150).
* Phenylpyruvate <=> L-Phenylalanine. L-Phenylalanine + 2-Oxoglutarate <=> Phenylpyruvate + L-Glutamate (R00694, EC 2.6.1.1, 2.6.1.9). Catalysed by aspartate aminotransferase: MHLNE_14880; histidinol-phosphate aminotransferase: hisC.
* 2,4-Diacetamido-2,4,6-trideoxy-D-mannopyranose <=> N,N'-Diacetyllegionaminate. 2,4-Diacetamido-2,4,6-trideoxy-D-mannopyranose + Phosphoenolpyruvate + H2O <=> N,N'-Diacetyllegionaminate + Orthophosphate (R10304, EC 2.5.1.101). Catalysed by N,N'-diacetyllegionaminate synthase: legI (MHLNE_07440).
* CO <=> Acetyl-CoA. Acetyl-CoA + Tetrahydrosarcinapterin <=> CoA + 5-Methyl-H4SPT + CO (R10219). Catalysed by acetyl-CoA decarbonylase/synthase, CODH/ACS complex subunit delta: acsD; acetyl-CoA decarbonylase/synthase, CODH/ACS complex subunit gamma: acsC.
* UDP-N-acetyl-alpha-D-glucosamine <=> UDP-N-acetyl-D-mannosamine (R00420, EC 5.1.3.14). Catalysed by UDP-N-acetylglucosamine 2-epimerase (non-hydrolysing): mnaA (MHLNE_24670).
* Hexadecanoic acid <=> Palmitoyl-CoA. ATP + Hexadecanoic acid + CoA <=> AMP + Palmitoyl-CoA + Diphosphate (R01280, EC 6.2.1.3). Catalysed by long-chain-fatty-acid---CoA ligase: lcfB (MHLNE_04760).
* Ubiquinone + NADH + H+ => Ubiquinol + NAD+. Ubiquinone + NADH + H+ + 4 H+ <=> Ubiquinol + NAD+ + 4 H+ (R11945, EC 7.1.1.2). Catalysed by NADH-quinone oxidoreductase subunit B: nqo6 (MHLNE_09950); NADH-quinone oxidoreductase subunit D: nqo4 (MHLNE_09970); NADH-quinone oxidoreductase subunit E: hndA_3 (MHLNE_24070); NADH-quinone oxidoreductase subunit F: hndC (MHLNE_24060); NADH-quinone oxidoreductase subunit H: nuoH (MHLNE_09980); NADH-quinone oxidoreductase subunit I: nuoI (MHLNE_09990); NADH-quinone oxidoreductase subunit K: nuoK (MHLNE_10010); NADH-quinone oxidoreductase subunit M: ndhD1 (MHLNE_10030); NADH-quinone oxidoreductase subunit N: ndhB (MHLNE_10040).
* D-Ribose 5-phosphate <=> 5-Phospho-alpha-D-ribose 1-diphosphate. ATP + D-Ribose 5-phosphate <=> AMP + 5-Phospho-alpha-D-ribose 1-diphosphate (R01049, EC 2.7.6.1). Catalysed by ribose-phosphate pyrophosphokinase: prs (MHLNE_00910).
* D-Ribose 5-phosphate + D-Glyceraldehyde 3-phosphate + L-Glutamine <=> Pyridoxal phosphate. D-Ribose 5-phosphate + D-Glyceraldehyde 3-phosphate + L-Glutamine <=> Pyridoxal phosphate + L-Glutamate + 3 H2O + Orthophosphate (R10089, EC 4.3.3.6). Catalysed by pyridoxal 5'-phosphate synthase pdxS subunit: pdxS (MHLNE_00080); pyridoxal 5'-phosphate synthase pdxT subunit: pdxT (MHLNE_00090).
* 2-Oxoadipate <=> Glutaryl-CoA. 2-Oxoadipate + CoA + NAD+ <=> Glutaryl-CoA + CO2 + NADH + H+ (R01933, EC 1.2.1.-). Catalysed by dihydrolipoyl dehydrogenase: lpd.
* Malonyl-[acyl-carrier protein] + Hexadecanoyl-[acp] <=> 3-Oxostearoyl-[acp]. Hexadecanoyl-[acp] + Malonyl-[acyl-carrier protein] <=> 3-Oxostearoyl-[acp] + Acyl-carrier protein + CO2 (R07762, EC 2.3.1.179). Catalysed by 3-oxoacyl-[acyl-carrier-protein] synthase II: fabF.
* (3R)-3-Hydroxyoctadecanoyl-[acyl-carrier protein] <=> (2E)-Octadecenoyl-[acp]. (3R)-3-Hydroxyoctadecanoyl-[acyl-carrier protein] <=> (2E)-Octadecenoyl-[acp] + H2O (R07764, EC 2.3.1.-, 4.2.1.-). Catalysed by 3-hydroxyacyl-[acyl-carrier-protein] dehydratase: fabZ.
* Propanoyl-CoA <=> Propanoyl phosphate. Propanoyl-CoA + Orthophosphate <=> Propanoyl phosphate + CoA (R00921, EC 2.3.1.8). Catalysed by putative phosphotransacetylase: pduL_1, pduL_2, pduL_3.
* Fumarate <=> L-Aspartate. L-Aspartate <=> Fumarate + Ammonia (R00490, EC 4.3.1.1). Catalysed by aspartate ammonia-lyase: aspA_1 (MHLNE_13340).
* L-Glutamate <=> L-Glutamine. L-Glutamine + H2O <=> L-Glutamate + Ammonia (R00256, EC 3.5.1.2, 6.3.5.5). Catalysed by carbamoyl-phosphate synthase large subunit: purD_2, carB; carbamoyl-phosphate synthase small subunit: carA; phosphoribosylformylglycinamidine synthase subunit PurQ / glutaminase: purQ.

The pathway described above: Metabolic pathways - Neomoorella humiferrea
KEGG pathway mhui01100
